Organism: Acinetobacter baumannii AB0057
Category: Metabolite Pathway / Metabolic
Propagated by homology from SMP0000996

Summary
Leucine biosynthesis involves a five-step conversion process starting with a 3-methyl-2-oxovaleric acid interacting with acetyl-CoA and a water molecule through a 2-isopropylmalate synthase resulting in Coenzyme A, hydrogen Ion and 2-isopropylmalic acid. The latter compound reacts with isopropylmalate isomerase which dehydrates the compound resulting in a Isopropylmaleate. This compound reacts with water through a isopropylmalate isomerase resulting in 3-isopropylmalate. This compound interacts with a NAD-driven D-malate / 3-isopropylmalate dehydrogenase results in 2-isopropyl-3-oxosuccinate. This compound interacts spontaneously with hydrogen resulting in the release of carbon dioxide and ketoleucine. Ketoleucine interacts in a reversible reaction with L-glutamic acid through a branched-chain amino-acid aminotransferase resulting in Oxoglutaric acid and L-leucine. 2-isopropylmalate synthase and terminal transaminase TyrB can both be suppressed by leucine. 2-keto-isovalerate and tyrosine can both inhibit the TyrB, which lead to absence of IlvE activity. Without IlvE activity, 2-ketoisocaproate could not convert to leucine since branched-chain amino-acid aminotransferase (IlvE) is the only enzyme to facilitate the reaction.

Pathway: Secondary Metabolites: Leucine Biosynthesis (SMP0452678)